# Metabolic pathways - Crassostrea virginica (eastern oyster) (part 2 of 11)
KEGG pathway cvn01100
Organism: Crassostrea virginica (eastern oyster) (Eukaryotes > Animals > other Protostomes > Mollusks)
Genes are placed on KEGG's reference pathway by orthology. The organism may not use every step.

## Pentose phosphate pathway (Pentose phosphate cycle) (module M00004, complete in this genome)
1) beta-D-Glucose 6-phosphate <=> D-Glucono-1,5-lactone 6-phosphate. beta-D-Glucose 6-phosphate + NADP+ <=> D-Glucono-1,5-lactone 6-phosphate + NADPH + H+ (R02736, EC 1.1.1.363, 1.1.1.49). Catalysed by glucose-6-phosphate 1-dehydrogenase: 111110098; hexose-6-phosphate dehydrogenase: 111136873. Alternatively: beta-D-Glucose 6-phosphate + NAD+ <=> D-Glucono-1,5-lactone 6-phosphate + NADH + H+ (R10907, EC 1.1.1.363). Catalysed by glucose-6-phosphate 1-dehydrogenase: 111110098.
2) D-Glucono-1,5-lactone 6-phosphate <=> 6-Phospho-D-gluconate. D-Glucono-1,5-lactone 6-phosphate + H2O <=> 6-Phospho-D-gluconate (R02035, EC 3.1.1.31). Catalysed by 6-phosphogluconolactonase: 111123214; hexose-6-phosphate dehydrogenase: 111136873.
3) 6-Phospho-D-gluconate <=> D-Ribulose 5-phosphate. 6-Phospho-D-gluconate + NADP+ <=> D-Ribulose 5-phosphate + CO2 + NADPH + H+ (R01528, EC 1.1.1.44). Catalysed by 6-phosphogluconate dehydrogenase: 111137005. Alternatively: 6-Phospho-D-gluconate + NAD+ <=> D-Ribulose 5-phosphate + CO2 + NADH + H+ (R10221, EC 1.1.1.343). Catalysed by 6-phosphogluconate dehydrogenase: 111137005.
4) D-Ribulose 5-phosphate <=> D-Xylulose 5-phosphate (R01529, EC 5.1.3.1). Catalysed by ribulose-phosphate 3-epimerase: 111120752.
5) From the product of step 3: D-Ribulose 5-phosphate <=> D-Ribose 5-phosphate. D-Ribose 5-phosphate <=> D-Ribulose 5-phosphate (R01056, EC 5.3.1.6). Catalysed by ribose 5-phosphate isomerase A: 111124565.
6) D-Ribose 5-phosphate + D-Xylulose 5-phosphate <=> Sedoheptulose 7-phosphate + D-Glyceraldehyde 3-phosphate. Sedoheptulose 7-phosphate + D-Glyceraldehyde 3-phosphate <=> D-Ribose 5-phosphate + D-Xylulose 5-phosphate (R01641, EC 2.2.1.1). Catalysed by transketolase: 111109650.
7) Sedoheptulose 7-phosphate + D-Glyceraldehyde 3-phosphate <=> D-Erythrose 4-phosphate + D-Fructose 6-phosphate (R08575, EC 2.2.1.2). Catalysed by transaldolase: 111105262, 111105573.
8) D-Erythrose 4-phosphate + D-Xylulose 5-phosphate <=> D-Fructose 6-phosphate + D-Glyceraldehyde 3-phosphate. D-Fructose 6-phosphate + D-Glyceraldehyde 3-phosphate <=> D-Erythrose 4-phosphate + D-Xylulose 5-phosphate (R01067, EC 2.2.1.1). Catalysed by transketolase: 111109650.
9) D-Fructose 6-phosphate <=> alpha-D-Glucose 6-phosphate. alpha-D-Glucose 6-phosphate <=> D-Fructose 6-phosphate (R13199, EC 5.3.1.9). Catalysed by glucose-6-phosphate isomerase: 111136543, 111137391.
10) alpha-D-Glucose 6-phosphate <=> beta-D-Glucose 6-phosphate (R02739, EC 5.1.3.15, 5.3.1.9). Catalysed by glucose-6-phosphate 1-epimerase: 111128311; glucose-6-phosphate isomerase: 111136543, 111137391.

## Glycolysis (Embden-Meyerhof pathway), glucose => pyruvate (module M00001, complete in this genome)
1) alpha-D-Glucose <=> alpha-D-Glucose 6-phosphate. ATP + alpha-D-Glucose <=> ADP + alpha-D-Glucose 6-phosphate (R01786, EC 2.7.1.1). Catalysed by hexokinase: 111099882, 111100475, 111135700. Alternatively: alpha-D-Glucose + ADP <=> alpha-D-Glucose 6-phosphate + AMP (R09085, EC 2.7.1.147). Catalysed by ADP-dependent glucokinase: 111127779, 111129670, 111130458.
2) alpha-D-Glucose 6-phosphate <=> D-Fructose 6-phosphate. Reaction R13199 (111136543, 111137391), as in step 9 of module M00004.
3) D-Fructose 6-phosphate <=> D-Fructose 1,6-bisphosphate. ATP + D-Fructose 6-phosphate <=> ADP + D-Fructose 1,6-bisphosphate (R00756, EC 2.7.1.11). Catalysed by 6-phosphofructokinase 1: 111124867.
4) D-Fructose 1,6-bisphosphate <=> Glycerone phosphate + D-Glyceraldehyde 3-phosphate (R01068, EC 4.1.2.13). Catalysed by fructose-bisphosphate aldolase, class I: 111135106, 111136940.
5) Glycerone phosphate <=> D-Glyceraldehyde 3-phosphate. D-Glyceraldehyde 3-phosphate <=> Glycerone phosphate (R01015, EC 5.3.1.1). Catalysed by triosephosphate isomerase (TIM): 111132917.
6) D-Glyceraldehyde 3-phosphate <=> 3-Phospho-D-glyceroyl phosphate. D-Glyceraldehyde 3-phosphate + Orthophosphate + NAD+ <=> 3-Phospho-D-glyceroyl phosphate + NADH + H+ (R01061, EC 1.2.1.12). Catalysed by glyceraldehyde 3-phosphate dehydrogenase (phosphorylating): 111099143.
7) 3-Phospho-D-glyceroyl phosphate <=> 3-Phospho-D-glycerate. ATP + 3-Phospho-D-glycerate <=> ADP + 3-Phospho-D-glyceroyl phosphate (R01512, EC 2.7.2.3). Catalysed by phosphoglycerate kinase: 111111035, 111122808.
8) 3-Phospho-D-glycerate <=> 2-Phospho-D-glycerate. 2-Phospho-D-glycerate <=> 3-Phospho-D-glycerate (R01518, EC 5.4.2.11). Catalysed by 2,3-bisphosphoglycerate-dependent phosphoglycerate mutase: 111100351.
9) 2-Phospho-D-glycerate <=> Phosphoenolpyruvate. 2-Phospho-D-glycerate <=> Phosphoenolpyruvate + H2O (R00658, EC 4.2.1.11). Catalysed by enolase 4: 111137133.
10) Phosphoenolpyruvate <=> Pyruvate. ATP + Pyruvate <=> ADP + Phosphoenolpyruvate (R00200, EC 2.7.1.40). Catalysed by pyruvate kinase: 111116965, 111138044.

## O-glycan biosynthesis, mannose type (core M3) (module M00872, complete in this genome)
1) Dolichyl phosphate D-mannose + [Protein]-L-serine <=> (Man)1 (Ser/Thr)1. Dolichyl phosphate D-mannose + [Protein]-L-serine <=> Dolichyl phosphate + G13027 (R07620, EC 2.4.1.109). Catalysed by dolichyl-phosphate-mannose-protein mannosyltransferase: 111126140, 111127037, 111129961.
2) (Man)1 (Ser/Thr)1 <=> (GlcNAc)1 (Man)1 (Ser/Thr)1. UDP-N-acetyl-D-glucosamine + G13027 <=> UDP + G13087 (R11407, EC 2.4.1.312). Catalysed by protein O-mannose beta-1,4-N-acetylglucosaminyltransferase: 111128714.
3) (GlcNAc)1 (Man)1 (Ser/Thr)1 <=> O-mannose core M3. G13087 + UDP-N-acetyl-D-galactosamine <=> O-mannose core M3 + UDP (R12292, EC 2.4.1.313). Catalysed by beta-1,3-N-acetylgalactosaminyltransferase 2: 111133674.
4) O-mannose core M3 <=> Phospho-core M3. O-mannose core M3 + ATP <=> Phospho-core M3 + ADP (R12293, EC 2.7.1.183). Catalysed by glycoprotein-mannosyl O6-kinase: 111101602, 111102115, 111136424.
5) New starting compound: CTP + D-Ribitol 5-phosphate <=> CDP-ribitol. CTP + D-Ribitol 5-phosphate <=> Diphosphate + CDP-ribitol (R02921, EC 2.7.7.40). Catalysed by D-ribitol-5-phosphate cytidylyltransferase: 111107703.
6) CDP-ribitol + Phospho-core M3 <=> (GalNAc)1 (GlcNAc)1 (Man)1 (Rib-ol)1 (P)2 (Ser/Thr)1. Phospho-core M3 + CDP-ribitol <=> G13093 + CMP (R12294, EC 2.7.8.-). Catalysed by fukutin: 111118491.
7) (GalNAc)1 (GlcNAc)1 (Man)1 (Rib-ol)1 (P)2 (Ser/Thr)1 <=> (GalNAc)1 (GlcNAc)1 (Man)1 (Rib-ol)2 (P)3 (Ser/Thr)1. G13093 + CDP-ribitol <=> G13094 + CMP (R12295, EC 2.7.8.-). Catalysed by fukutin-related protein: 111129240.
8) (GalNAc)1 (GlcNAc)1 (Man)1 (Rib-ol)2 (P)3 (Ser/Thr)1 <=> (GalNAc)1 (GlcNAc)1 (Man)1 (Rib-ol)2 (Xyl)1 (P)3 (Ser/Thr)1. UDP-D-xylose + G13094 <=> UDP + G13095 (R12244, EC 2.4.2.61). Catalysed by alpha-dystroglycan beta1,4-xylosyltransferase: 111108246.
9) (GalNAc)1 (GlcNAc)1 (Man)1 (Rib-ol)2 (Xyl)1 (P)3 (Ser/Thr)1 <=> (GalNAc)1 (GlcA)1 (GlcNAc)1 (Man)1 (Rib-ol)2 (Xyl)1 (P)3 (Ser/Thr)1. G13095 + UDP-D-glucuronate <=> G13096 + UDP (R12296, EC 2.4.1.-). Catalysed by beta-1,4-glucuronyltransferase 1: 111128943.
10) (GalNAc)1 (GlcA)1 (GlcNAc)1 (Man)1 (Rib-ol)2 (Xyl)1 (P)3 (Ser/Thr)1 <=> (GalNAc)1 (GlcA)1 (GlcNAc)1 (Man)1 (Rib-ol)2 (Xyl)2 (P)3 (Ser/Thr)1. G13096 + UDP-D-xylose <=> G13097 + UDP (R12297, EC 2.4.2.-). Catalysed by glycosyltransferase-like protein LARGE: 111117993.
11) (GalNAc)1 (GlcA)1 (GlcNAc)1 (Man)1 (Rib-ol)2 (Xyl)2 (P)3 (Ser/Thr)1 <=> (GalNAc)1 (GlcA)2 (GlcNAc)1 (Man)1 (Rib-ol)2 (Xyl)2 (P)3 (Ser/Thr)1. G13097 + UDP-D-glucuronate <=> G13098 + UDP (R12298, EC 2.4.1.-). Catalysed by glycosyltransferase-like protein LARGE: 111117993.

## De novo purine biosynthesis, PRPP + glutamine => IMP (module M00048, complete in this genome)
1) 5-Phospho-alpha-D-ribose 1-diphosphate + L-Glutamine <=> 5-Phosphoribosylamine. 5-Phosphoribosylamine + Diphosphate + L-Glutamate <=> L-Glutamine + 5-Phospho-alpha-D-ribose 1-diphosphate + H2O (R01072, EC 2.4.2.14). Catalysed by amidophosphoribosyltransferase: 111127491.
2) 5-Phosphoribosylamine <=> 5'-Phosphoribosylglycinamide. ATP + 5-Phosphoribosylamine + Glycine <=> ADP + Orthophosphate + 5'-Phosphoribosylglycinamide (R04144, EC 6.3.4.13). Catalysed by phosphoribosylamine--glycine ligase / phosphoribosylglycinamide formyltransferase / phosphoribosylformylglycinamidine cyclo-ligase: 111132060, 111135731.
3) 5'-Phosphoribosylglycinamide <=> 5'-Phosphoribosyl-N-formylglycinamide. 10-Formyltetrahydrofolate + 5'-Phosphoribosylglycinamide <=> Tetrahydrofolate + 5'-Phosphoribosyl-N-formylglycinamide (R04325, EC 2.1.2.2). Catalysed by phosphoribosylamine--glycine ligase / phosphoribosylglycinamide formyltransferase / phosphoribosylformylglycinamidine cyclo-ligase: 111132060, 111135731.
4) 5'-Phosphoribosyl-N-formylglycinamide <=> 2-(Formamido)-N1-(5'-phosphoribosyl)acetamidine. ATP + 5'-Phosphoribosyl-N-formylglycinamide + L-Glutamine + H2O <=> ADP + Orthophosphate + 2-(Formamido)-N1-(5'-phosphoribosyl)acetamidine + L-Glutamate (R04463, EC 6.3.5.3). Catalysed by phosphoribosylformylglycinamidine synthase: 111124120.
5) 2-(Formamido)-N1-(5'-phosphoribosyl)acetamidine <=> Aminoimidazole ribotide. ATP + 2-(Formamido)-N1-(5'-phosphoribosyl)acetamidine <=> ADP + Orthophosphate + Aminoimidazole ribotide (R04208, EC 6.3.3.1). Catalysed by phosphoribosylamine--glycine ligase / phosphoribosylglycinamide formyltransferase / phosphoribosylformylglycinamidine cyclo-ligase: 111132060, 111135731.
6) Aminoimidazole ribotide <=> 5-Carboxyamino-1-(5-phospho-D-ribosyl)imidazole. Reaction R07404. No gene is listed for this step.
7) 5-Carboxyamino-1-(5-phospho-D-ribosyl)imidazole <=> 1-(5-Phospho-D-ribosyl)-5-amino-4-imidazolecarboxylate. Reaction R07405. No gene is listed for this step.
Alternative to steps 6-7: Aminoimidazole ribotide <=> 1-(5-Phospho-D-ribosyl)-5-amino-4-imidazolecarboxylate. 1-(5-Phospho-D-ribosyl)-5-amino-4-imidazolecarboxylate <=> Aminoimidazole ribotide + CO2 (R04209, EC 4.1.1.21). Catalysed by phosphoribosylaminoimidazole carboxylase / phosphoribosylaminoimidazole-succinocarboxamide synthase: 111127492.
8) 1-(5-Phospho-D-ribosyl)-5-amino-4-imidazolecarboxylate <=> 1-(5'-Phosphoribosyl)-5-amino-4-(N-succinocarboxamide)-imidazole. ATP + 1-(5-Phospho-D-ribosyl)-5-amino-4-imidazolecarboxylate + L-Aspartate <=> ADP + Orthophosphate + 1-(5'-Phosphoribosyl)-5-amino-4-(N-succinocarboxamide)-imidazole (R04591, EC 6.3.2.6). Catalysed by phosphoribosylaminoimidazole carboxylase / phosphoribosylaminoimidazole-succinocarboxamide synthase: 111127492.
9) 1-(5'-Phosphoribosyl)-5-amino-4-(N-succinocarboxamide)-imidazole <=> 1-(5'-Phosphoribosyl)-5-amino-4-imidazolecarboxamide. 1-(5'-Phosphoribosyl)-5-amino-4-(N-succinocarboxamide)-imidazole <=> Fumarate + 1-(5'-Phosphoribosyl)-5-amino-4-imidazolecarboxamide (R04559, EC 4.3.2.2). Catalysed by adenylosuccinate lyase: 111115321.
10) 1-(5'-Phosphoribosyl)-5-amino-4-imidazolecarboxamide <=> 1-(5'-Phosphoribosyl)-5-formamido-4-imidazolecarboxamide. 10-Formyltetrahydrofolate + 1-(5'-Phosphoribosyl)-5-amino-4-imidazolecarboxamide <=> Tetrahydrofolate + 1-(5'-Phosphoribosyl)-5-formamido-4-imidazolecarboxamide (R04560, EC 2.1.2.3). Catalysed by phosphoribosylaminoimidazolecarboxamide formyltransferase / IMP cyclohydrolase: 111099502, 111100544.
11) 1-(5'-Phosphoribosyl)-5-formamido-4-imidazolecarboxamide <=> IMP. IMP + H2O <=> 1-(5'-Phosphoribosyl)-5-formamido-4-imidazolecarboxamide (R01127, EC 3.5.4.10). Catalysed by phosphoribosylaminoimidazolecarboxamide formyltransferase / IMP cyclohydrolase: 111099502, 111100544.

## Lysine degradation, lysine => saccharopine => acetoacetyl-CoA (module M00032, complete in this genome)
1) L-Lysine <=> N6-(L-1,3-Dicarboxypropyl)-L-lysine. N6-(L-1,3-Dicarboxypropyl)-L-lysine + NADP+ + H2O <=> L-Lysine + 2-Oxoglutarate + NADPH + H+ (R00716, EC 1.5.1.8). Catalysed by alpha-aminoadipic semialdehyde synthase: 111106992.
2) N6-(L-1,3-Dicarboxypropyl)-L-lysine <=> L-2-Aminoadipate 6-semialdehyde. N6-(L-1,3-Dicarboxypropyl)-L-lysine + NAD+ + H2O <=> L-Glutamate + L-2-Aminoadipate 6-semialdehyde + NADH + H+ (R02313, EC 1.5.1.9). Catalysed by alpha-aminoadipic semialdehyde synthase: 111106992.
3) L-2-Aminoadipate 6-semialdehyde <=> L-2-Aminoadipate. L-2-Aminoadipate 6-semialdehyde + NAD+ + H2O <=> L-2-Aminoadipate + NADH + H+ (R03102, EC 1.2.1.31). Catalysed by aldehyde dehydrogenase family 7 member A1: 111130726, 111131063. Alternatively: L-2-Aminoadipate 6-semialdehyde + NADP+ + H2O <=> L-2-Aminoadipate + NADPH + H+ (R03103, EC 1.2.1.31). Catalysed by aldehyde dehydrogenase family 7 member A1: 111130726, 111131063.
4) L-2-Aminoadipate <=> 2-Oxoadipate. L-2-Aminoadipate + 2-Oxoglutarate <=> 2-Oxoadipate + L-Glutamate (R01939, EC 2.6.1.39). Catalysed by kynurenine/2-aminoadipate aminotransferase: 111121530, 111121858, 111128099, 111128100.
5) 2-Oxoadipate + Enzyme N6-(lipoyl)lysine => [Dihydrolipoyllysine-residue succinyltransferase] S-glutaryldihydrolipoyllysine. 2-Oxoadipate + Enzyme N6-(lipoyl)lysine <=> [Dihydrolipoyllysine-residue succinyltransferase] S-glutaryldihydrolipoyllysine + CO2 (R01940, EC 1.2.4.-). Catalysed by 2-oxoadipate dehydrogenase E1 component: 111130627. Alternatively: 2-Oxoadipate + Thiamin diphosphate <=> 4-Carboxy-1-hydroxybutyryl-ThPP + CO2 (R13166, EC 1.2.4.-). Catalysed by 2-oxoadipate dehydrogenase E1 component: 111130627. Then: 4-Carboxy-1-hydroxybutyryl-ThPP + Enzyme N6-(lipoyl)lysine <=> [Dihydrolipoyllysine-residue succinyltransferase] S-glutaryldihydrolipoyllysine + Thiamin diphosphate (R13167, EC 1.2.4.-). Catalysed by 2-oxoadipate dehydrogenase E1 component: 111130627.
6) [Dihydrolipoyllysine-residue succinyltransferase] S-glutaryldihydrolipoyllysine => Glutaryl-CoA. Glutaryl-CoA + Enzyme N6-(dihydrolipoyl)lysine <=> CoA + [Dihydrolipoyllysine-residue succinyltransferase] S-glutaryldihydrolipoyllysine (R02571, EC 2.3.1.61). Catalysed by 2-oxoglutarate dehydrogenase E2 component (dihydrolipoamide succinyltransferase): 111131212.
Alternative to steps 5-6: 2-Oxoadipate <=> Glutaryl-CoA. 2-Oxoadipate + CoA + NAD+ <=> Glutaryl-CoA + CO2 + NADH + H+ (R01933, EC 1.2.1.-). Catalysed by dihydrolipoyl dehydrogenase: 111108359, 111109254; 2-oxoglutarate dehydrogenase E2 component (dihydrolipoamide succinyltransferase): 111131212; 2-oxoadipate dehydrogenase E1 component: 111130627.
7) New starting compound: Enzyme N6-(dihydrolipoyl)lysine <=> Enzyme N6-(lipoyl)lysine. Reaction R07618 (111108359, 111109254), as in step 6 of module M00009.
8) From the product of step 6: Glutaryl-CoA <=> Crotonoyl-CoA. Glutaryl-CoA + Electron-transferring flavoprotein <=> Crotonoyl-CoA + Reduced electron-transferring flavoprotein + CO2 (R02488, EC 1.3.8.6). Catalysed by glutaryl-CoA dehydrogenase: 111121380.
9) Crotonoyl-CoA <=> (S)-3-Hydroxybutanoyl-CoA. Reaction R03026 (111120704, 111115883), as in step 26 of module M00087.
10) (S)-3-Hydroxybutanoyl-CoA <=> Acetoacetyl-CoA. Reaction R01975 (111118201, 111120712, 111115883), as in step 27 of module M00087.

## Methionine salvage pathway (module M00034, complete in this genome)
1) L-Methionine <=> S-Adenosyl-L-methionine. Orthophosphate + Diphosphate + S-Adenosyl-L-methionine <=> ATP + L-Methionine + H2O (R00177, EC 2.5.1.6). Catalysed by S-adenosylmethionine synthetase: 111121023, 111121024, 111125746.
2) S-Adenosyl-L-methionine <=> S-Adenosylmethioninamine. S-Adenosyl-L-methionine + H+ <=> S-Adenosylmethioninamine + CO2 (R00178, EC 4.1.1.50). Catalysed by S-adenosylmethionine decarboxylase: 111103445.
3) S-Adenosylmethioninamine <=> 5'-Methylthioadenosine. S-Adenosylmethioninamine + Putrescine <=> 5'-Methylthioadenosine + Spermidine (R01920, EC 2.5.1.16). Catalysed by spermidine synthase: 111136821, 111137622.
4) 5'-Methylthioadenosine <=> 5-Methylthio-D-ribose. Reaction R01401. No gene is listed for this step.
5) 5-Methylthio-D-ribose <=> S-Methyl-5-thio-D-ribose 1-phosphate. ATP + 5-Methylthio-D-ribose <=> ADP + S-Methyl-5-thio-D-ribose 1-phosphate (R04143, EC 2.7.1.100). Catalysed by 5-methylthioribose kinase: 111121143, 111121227.
Alternative to steps 4-5: 5'-Methylthioadenosine <=> S-Methyl-5-thio-D-ribose 1-phosphate. 5'-Methylthioadenosine + Orthophosphate <=> Adenine + S-Methyl-5-thio-D-ribose 1-phosphate (R01402, EC 2.4.2.28). Catalysed by 5'-methylthioadenosine phosphorylase: 111120902; purine-nucleoside/S-methyl-5'-thioadenosine phosphorylase / adenosine deaminase: 111131726.
6) S-Methyl-5-thio-D-ribose 1-phosphate <=> S-Methyl-5-thio-D-ribulose 1-phosphate (R04420, EC 5.3.1.23). Catalysed by methylthioribose-1-phosphate isomerase: 111118323.
7) S-Methyl-5-thio-D-ribulose 1-phosphate <=> 2,3-Diketo-5-methylthiopentyl-1-phosphate. S-Methyl-5-thio-D-ribulose 1-phosphate <=> 2,3-Diketo-5-methylthiopentyl-1-phosphate + H2O (R07392, EC 4.2.1.109). Catalysed by methylthioribulose-1-phosphate dehydratase: 111100699.
8) 2,3-Diketo-5-methylthiopentyl-1-phosphate <=> 2-Hydroxy-3-keto-5-methylthiopentenyl-1-phosphate. Reaction R07393. No gene is listed for this step.
9) 2-Hydroxy-3-keto-5-methylthiopentenyl-1-phosphate <=> 1,2-Dihydroxy-5-(methylthio)pent-1-en-3-one. Reaction R07394. No gene is listed for this step.
Alternative to steps 8-9: 2,3-Diketo-5-methylthiopentyl-1-phosphate <=> 1,2-Dihydroxy-5-(methylthio)pent-1-en-3-one. 2,3-Diketo-5-methylthiopentyl-1-phosphate + H2O <=> 1,2-Dihydroxy-5-(methylthio)pent-1-en-3-one + Orthophosphate (R07395, EC 3.1.3.77). Catalysed by enolase-phosphatase E1: 111131439.
10) 1,2-Dihydroxy-5-(methylthio)pent-1-en-3-one <=> 4-Methylthio-2-oxobutanoic acid. 1,2-Dihydroxy-5-(methylthio)pent-1-en-3-one + Oxygen <=> 4-Methylthio-2-oxobutanoic acid + Formate (R07364, EC 1.13.11.54). Catalysed by 1,2-dihydroxy-3-keto-5-methylthiopentene dioxygenase: 111110831.
11) 4-Methylthio-2-oxobutanoic acid <=> L-Methionine. 4-Methylthio-2-oxobutanoic acid + L-Glutamate <=> L-Methionine + 2-Oxoglutarate (R07396, EC 2.6.1.5). Catalysed by tyrosine aminotransferase: 111135147.

## Leucine degradation, leucine => acetoacetate + acetyl-CoA (module M00036, complete in this genome)
1) L-Leucine <=> 4-Methyl-2-oxopentanoate. L-Leucine + 2-Oxoglutarate <=> 4-Methyl-2-oxopentanoate + L-Glutamate (R01090, EC 2.6.1.42). Catalysed by branched-chain amino acid aminotransferase: 111110658.
2) 4-Methyl-2-oxopentanoate + Enzyme N6-(lipoyl)lysine => [Dihydrolipoyllysine-residue (2-methylpropanoyl)transferase] S-(3-methylbutanoyl)dihydrolipoyllysine. 4-Methyl-2-oxopentanoate + Thiamin diphosphate <=> 3-Methyl-1-hydroxybutyl-ThPP + CO2 (R07601, EC 1.2.4.4). Catalysed by 2-oxoisovalerate dehydrogenase E1 component subunit alpha: 111129319; 2-oxoisovalerate dehydrogenase E1 component subunit beta: 111103958. Then: 3-Methyl-1-hydroxybutyl-ThPP + Enzyme N6-(lipoyl)lysine <=> [Dihydrolipoyllysine-residue (2-methylpropanoyl)transferase] S-(3-methylbutanoyl)dihydrolipoyllysine + Thiamin diphosphate (R07602, EC 1.2.4.4). Catalysed by 2-oxoisovalerate dehydrogenase E1 component subunit alpha: 111129319; 2-oxoisovalerate dehydrogenase E1 component subunit beta: 111103958.
3) [Dihydrolipoyllysine-residue (2-methylpropanoyl)transferase] S-(3-methylbutanoyl)dihydrolipoyllysine <=> 3-Methylbutanoyl-CoA + Enzyme N6-(dihydrolipoyl)lysine. 3-Methylbutanoyl-CoA + Enzyme N6-(dihydrolipoyl)lysine <=> CoA + [Dihydrolipoyllysine-residue (2-methylpropanoyl)transferase] S-(3-methylbutanoyl)dihydrolipoyllysine (R04097, EC 2.3.1.168). Catalysed by 2-oxoisovalerate dehydrogenase E2 component (dihydrolipoyl transacylase): 111121118.
4) Enzyme N6-(dihydrolipoyl)lysine <=> Enzyme N6-(lipoyl)lysine. Reaction R07618 (111108359, 111109254), as in step 6 of module M00009.
5) From the product of step 3: 3-Methylbutanoyl-CoA <=> 3-Methylcrotonyl-CoA. 3-Methylbutanoyl-CoA + FAD <=> 3-Methylcrotonyl-CoA + FADH2 (R04095, EC 1.3.8.4, 1.3.8.7). Catalysed by acyl-CoA dehydrogenase: 111124193; isovaleryl-CoA dehydrogenase: 111119361, 111121738.
6) 3-Methylcrotonyl-CoA <=> 3-Methylglutaconyl-CoA. ATP + 3-Methylcrotonyl-CoA + HCO3- <=> ADP + Orthophosphate + 3-Methylglutaconyl-CoA (R04138, EC 6.4.1.4). Catalysed by 3-methylcrotonyl-CoA carboxylase alpha subunit: 111135130; 3-methylcrotonyl-CoA carboxylase beta subunit: 111111207, 111121209.
7) 3-Methylglutaconyl-CoA <=> (S)-3-Hydroxy-3-methylglutaryl-CoA. (S)-3-Hydroxy-3-methylglutaryl-CoA <=> 3-Methylglutaconyl-CoA + H2O (R02085, EC 4.2.1.18). Catalysed by methylglutaconyl-CoA hydratase: 111105879.
8) (S)-3-Hydroxy-3-methylglutaryl-CoA <=> Acetoacetate. (S)-3-Hydroxy-3-methylglutaryl-CoA <=> Acetyl-CoA + Acetoacetate (R01360, EC 4.1.3.4). Catalysed by hydroxymethylglutaryl-CoA lyase: 111116092.

## Gluconeogenesis, oxaloacetate => fructose-6P (module M00003, complete in this genome)
1) Oxaloacetate <=> Phosphoenolpyruvate. GTP + Oxaloacetate <=> GDP + Phosphoenolpyruvate + CO2 (R00431, EC 4.1.1.32). Catalysed by phosphoenolpyruvate carboxykinase (GTP): 111134713, 111135400. Alternatively: ITP + Oxaloacetate <=> IDP + Phosphoenolpyruvate + CO2 (R00726, EC 4.1.1.32). Catalysed by phosphoenolpyruvate carboxykinase (GTP): 111134713, 111135400.
2) Phosphoenolpyruvate <=> 2-Phospho-D-glycerate. Reaction R00658 (111137133), as in step 9 of module M00001.
3) 2-Phospho-D-glycerate <=> 3-Phospho-D-glycerate. Reaction R01518 (111100351), as in step 8 of module M00001.
4) 3-Phospho-D-glycerate <=> 3-Phospho-D-glyceroyl phosphate. Reaction R01512 (111111035, 111122808), as in step 7 of module M00001.
5) 3-Phospho-D-glyceroyl phosphate <=> D-Glyceraldehyde 3-phosphate. Reaction R01061 (111099143), as in step 6 of module M00001.
6) D-Glyceraldehyde 3-phosphate <=> Glycerone phosphate. Reaction R01015 (111132917), as in step 5 of module M00001.
7) Glycerone phosphate + D-Glyceraldehyde 3-phosphate <=> D-Fructose 1,6-bisphosphate. Reaction R01068 (111135106, 111136940), as in step 4 of module M00001.
8) D-Fructose 1,6-bisphosphate <=> D-Fructose 6-phosphate. D-Fructose 1,6-bisphosphate + H2O <=> D-Fructose 6-phosphate + Orthophosphate (R00762, EC 3.1.3.11). Catalysed by fructose-1,6-bisphosphatase I: 111130977.

## Adenine ribonucleotide degradation, AMP => Urate (module M00958, complete in this genome)
1) AMP <=> IMP. AMP + H2O <=> IMP + Ammonia (R00181, EC 3.5.4.6). Catalysed by AMP deaminase: 111123024.
2) IMP <=> Inosine. IMP + H2O <=> Inosine + Orthophosphate (R01126, EC 3.1.3.5). Catalysed by 5'-nucleotidase: 111100897, 111118131, 111118546, 111135218, 111135848; 5'-nucleotidase: 111099490, 111099684, 111100573, 111101288, 111103017, 111113806.
3) From the substrate of step 1: AMP <=> Adenosine. AMP + H2O <=> Adenosine + Orthophosphate (R00183, EC 3.1.3.5). Catalysed by 5'-nucleotidase: 111100897, 111118131, 111118546, 111135218, 111135848; 5'-nucleotidase: 111099490, 111099684, 111100573, 111101288, 111103017, 111113806.
4) Adenosine <=> Inosine. Adenosine + H2O <=> Inosine + Ammonia (R01560, EC 3.5.4.4). Catalysed by adenosine deaminase: 111131673; purine-nucleoside/S-methyl-5'-thioadenosine phosphorylase / adenosine deaminase: 111131726; adenosine deaminase CECR1: 111120310.
5) Inosine <=> Hypoxanthine. Inosine + Orthophosphate <=> Hypoxanthine + alpha-D-Ribose 1-phosphate (R01863, EC 2.4.2.1). Catalysed by purine-nucleoside phosphorylase: 111134812, 111138521; purine-nucleoside/S-methyl-5'-thioadenosine phosphorylase / adenosine deaminase: 111131726.
6) Hypoxanthine <=> Xanthine. Hypoxanthine + NAD+ + H2O <=> Xanthine + NADH + H+ (R01768, EC 1.17.1.4). Catalysed by xanthine dehydrogenase/oxidase: 111105600, 111107393, 111108476, 111129061, 111131269, 111136587. Alternatively: Hypoxanthine + Oxygen + H2O <=> Xanthine + Hydrogen peroxide (R01769, EC 1.17.3.2). Catalysed by xanthine dehydrogenase/oxidase: 111105600, 111107393, 111108476, 111129061, 111131269, 111136587.
7) Xanthine <=> Urate. Xanthine + NAD+ + H2O <=> Urate + NADH + H+ (R02103, EC 1.17.1.4). Catalysed by xanthine dehydrogenase/oxidase: 111105600, 111107393, 111108476, 111129061, 111131269, 111136587. Alternatively: Xanthine + H2O + Oxygen <=> Urate + Hydrogen peroxide (R02107, EC 1.17.3.2). Catalysed by xanthine dehydrogenase/oxidase: 111105600, 111107393, 111108476, 111129061, 111131269, 111136587.

## Deoxyribonucleotide biosynthesis, ADP/GDP/CDP/UDP => dATP/dGTP/dCTP/dUTP (module M00053, complete in this genome)
1) ADP <=> dADP. dADP + Thioredoxin disulfide + H2O <=> Thioredoxin + ADP (R02017, EC 1.17.4.1). Catalysed by ribonucleoside-diphosphate reductase subunit M1: 111124500, 111127434; ribonucleoside-diphosphate reductase subunit M2: 111118358, 111122251.
2) dADP <=> dATP. ATP + dADP <=> ADP + dATP (R01137, EC 2.7.4.6). Catalysed by nucleoside-diphosphate kinase: 111126109, 111129228, 111136057; adenylate/nucleoside-diphosphate kinase: 111103614.
3) New starting compound: GDP <=> dGDP. dGDP + Thioredoxin disulfide + H2O <=> GDP + Thioredoxin (R02019, EC 1.17.4.1). Catalysed by ribonucleoside-diphosphate reductase subunit M1: 111124500, 111127434; ribonucleoside-diphosphate reductase subunit M2: 111118358, 111122251.
4) dGDP <=> dGTP. ATP + dGDP <=> ADP + dGTP (R01857, EC 2.7.4.6). Catalysed by nucleoside-diphosphate kinase: 111126109, 111129228, 111136057; adenylate/nucleoside-diphosphate kinase: 111103614.
5) New starting compound: CDP <=> dCDP. dCDP + Thioredoxin disulfide + H2O <=> Thioredoxin + CDP (R02024, EC 1.17.4.1). Catalysed by ribonucleoside-diphosphate reductase subunit M1: 111124500, 111127434; ribonucleoside-diphosphate reductase subunit M2: 111118358, 111122251.
6) dCDP <=> dCTP. ATP + dCDP <=> ADP + dCTP (R02326, EC 2.7.4.6). Catalysed by nucleoside-diphosphate kinase: 111126109, 111129228, 111136057; adenylate/nucleoside-diphosphate kinase: 111103614.
7) New starting compound: UDP <=> dUDP. dUDP + Thioredoxin disulfide + H2O <=> Thioredoxin + UDP (R02018, EC 1.17.4.1). Catalysed by ribonucleoside-diphosphate reductase subunit M1: 111124500, 111127434; ribonucleoside-diphosphate reductase subunit M2: 111118358, 111122251.
8) dUDP <=> dUTP. ATP + dUDP <=> ADP + dUTP (R02331, EC 2.7.4.6). Catalysed by nucleoside-diphosphate kinase: 111126109, 111129228, 111136057; adenylate/nucleoside-diphosphate kinase: 111103614.

## Heparan sulfate degradation (module M00078, complete in this genome)
1) Heparan sulfate <=> (GlcA)2 (GlcN)1 (GlcNAc)1 (LIdoA)1 (S)4. Heparan sulfate + H2O <=> Heparan sulfate + G13034 (R07811, EC 3.2.1.166). Catalysed by heparanase: 111122507, 111133429.
2) (GlcA)2 (GlcN)1 (GlcNAc)1 (LIdoA)1 (S)4 <=> (GlcA)2 (GlcN)1 (GlcNAc)1 (LIdoA)1 (S)3. G13034 + H2O <=> G13035 + Sulfate (R07812, EC 3.1.6.13). Catalysed by iduronate 2-sulfatase: 111125726.
3) (GlcA)2 (GlcN)1 (GlcNAc)1 (LIdoA)1 (S)3 <=> (GlcA)2 (GlcN)1 (GlcNAc)1 (S)3. G13035 + H2O <=> G13036 + L-Iduronic acid (R07813, EC 3.2.1.76). Catalysed by L-iduronidase: 111136200.
4) (GlcA)2 (GlcN)1 (GlcNAc)1 (S)3 <=> (GlcA)2 (GlcN)1 (GlcNAc)1 (S)2. G13036 + H2O <=> G13037 + Sulfate (R07814, EC 3.10.1.1). Catalysed by N-sulfoglucosamine sulfohydrolase: 111120539.
5) (GlcA)2 (GlcN)1 (GlcNAc)1 (S)2 <=> (GlcA)2 (GlcNAc)2 (S)2. Acetyl-CoA + G13037 <=> CoA + G13038 (R07815, EC 2.3.1.78). Catalysed by heparan-alpha-glucosaminide N-acetyltransferase: 111110879.
6) (GlcA)2 (GlcNAc)2 (S)2 <=> (GlcA)2 (GlcNAc)1 (S)2. G13038 + H2O <=> G13039 + N-Acetyl-D-glucosamine (R07816, EC 3.2.1.50). Catalysed by alpha-N-acetylglucosaminidase: 111119282.
7) (GlcA)2 (GlcNAc)1 (S)2 <=> (GlcA)2 (GlcNAc)1 (S)1. Reaction R07817. No gene is listed for this step.
8) (GlcA)2 (GlcNAc)1 (S)1 <=> (GlcA)1 (GlcNAc)1 (S)1. G13040 + H2O <=> G09660 + D-Glucuronate (R07818, EC 3.2.1.31). Catalysed by beta-glucuronidase: 111135080.
9) (GlcA)1 (GlcNAc)1 (S)1 <=> (GlcA)1 (GlcNAc)1. G09660 + H2O <=> G02632 + Sulfate (R07819, EC 3.1.6.14). Catalysed by N-acetylglucosamine-6-sulfatase: 111113469, 111119188.

## beta-Oxidation, peroxisome, VLCFA (module M00861, complete in this genome)
1) (6Z,9Z,12Z,15Z,18Z,21Z)-Tetracosahexaenoyl-CoA => (2E,6Z,9Z,12Z,15Z,18Z,21Z)-Tetracosaheptaenoyl-CoA. (6Z,9Z,12Z,15Z,18Z,21Z)-Tetracosahexaenoyl-CoA + Oxygen <=> (2E,6Z,9Z,12Z,15Z,18Z,21Z)-Tetracosaheptaenoyl-CoA + Hydrogen peroxide (R07934, EC 1.3.3.6). Catalysed by acyl-CoA oxidase: 111107112, 111113840, 111115085, 111132545, 111136066, 111136438.
2) (2E,6Z,9Z,12Z,15Z,18Z,21Z)-Tetracosaheptaenoyl-CoA => (3R,6Z,9Z,12Z,15Z,18Z,21Z)-3-Hydroxytetracosahexaenoyl-CoA. (3R,6Z,9Z,12Z,15Z,18Z,21Z)-3-Hydroxytetracosahexaenoyl-CoA <=> (2E,6Z,9Z,12Z,15Z,18Z,21Z)-Tetracosaheptaenoyl-CoA + H2O (R07935, EC 4.2.1.119). Catalysed by (3R)-3-hydroxyacyl-CoA dehydrogenase / 3a,7a,12a-trihydroxy-5b-cholest-24-enoyl-CoA hydratase / enoyl-CoA hydratase 2: 111129331.
3) (3R,6Z,9Z,12Z,15Z,18Z,21Z)-3-Hydroxytetracosahexaenoyl-CoA => (6Z,9Z,12Z,15Z,18Z,21Z)-3-Oxotetracosahexaenoyl-CoA. (3R,6Z,9Z,12Z,15Z,18Z,21Z)-3-Hydroxytetracosahexaenoyl-CoA + NAD+ <=> (6Z,9Z,12Z,15Z,18Z,21Z)-3-Oxotetracosahexaenoyl-CoA + NADH + H+ (R07936, EC 1.1.1.-). Catalysed by (3R)-3-hydroxyacyl-CoA dehydrogenase / 3a,7a,12a-trihydroxy-5b-cholest-24-enoyl-CoA hydratase / enoyl-CoA hydratase 2: 111129331.
4) (6Z,9Z,12Z,15Z,18Z,21Z)-3-Oxotetracosahexaenoyl-CoA => (4Z,7Z,10Z,13Z,16Z,19Z)-Docosahexaenoyl-CoA. (4Z,7Z,10Z,13Z,16Z,19Z)-Docosahexaenoyl-CoA + Acetyl-CoA <=> CoA + (6Z,9Z,12Z,15Z,18Z,21Z)-3-Oxotetracosahexaenoyl-CoA (R07937, EC 2.3.1.16, 2.3.1.176). Catalysed by acetyl-CoA acyltransferase 1: 111113990, 111115744, 111115745; sterol carrier protein 2: 111119032, 111121098, 111122230.
5) New starting compound: (6Z,9Z,12Z,15Z,18Z)-Tetracosapentaenoyl-CoA => (2E,6Z,9Z,12Z,15Z,18Z)-Tetracosahexaenoyl-CoA. (6Z,9Z,12Z,15Z,18Z)-Tetracosapentaenoyl-CoA + Oxygen <=> (2E,6Z,9Z,12Z,15Z,18Z)-Tetracosahexaenoyl-CoA + Hydrogen peroxide (R07950, EC 1.3.3.6). Catalysed by acyl-CoA oxidase: 111107112, 111113840, 111115085, 111132545, 111136066, 111136438.
6) (2E,6Z,9Z,12Z,15Z,18Z)-Tetracosahexaenoyl-CoA => (3R,6Z,9Z,12Z,15Z,18Z)-3-Hydroxytetracosapentaenoyl-CoA. (3R,6Z,9Z,12Z,15Z,18Z)-3-Hydroxytetracosapentaenoyl-CoA <=> (2E,6Z,9Z,12Z,15Z,18Z)-Tetracosahexaenoyl-CoA + H2O (R07951, EC 4.2.1.119). Catalysed by (3R)-3-hydroxyacyl-CoA dehydrogenase / 3a,7a,12a-trihydroxy-5b-cholest-24-enoyl-CoA hydratase / enoyl-CoA hydratase 2: 111129331.
7) (3R,6Z,9Z,12Z,15Z,18Z)-3-Hydroxytetracosapentaenoyl-CoA => (6Z,9Z,12Z,15Z,18Z)-3-Oxotetracosapentaenoyl-CoA. (3R,6Z,9Z,12Z,15Z,18Z)-3-Hydroxytetracosapentaenoyl-CoA + NAD+ <=> (6Z,9Z,12Z,15Z,18Z)-3-Oxotetracosapentaenoyl-CoA + NADH + H+ (R07952, EC 1.1.1.-). Catalysed by (3R)-3-hydroxyacyl-CoA dehydrogenase / 3a,7a,12a-trihydroxy-5b-cholest-24-enoyl-CoA hydratase / enoyl-CoA hydratase 2: 111129331.
8) (6Z,9Z,12Z,15Z,18Z)-3-Oxotetracosapentaenoyl-CoA => (4Z,7Z,10Z,13Z,16Z)-Docosapentaenoyl-CoA. (4Z,7Z,10Z,13Z,16Z)-Docosapentaenoyl-CoA + Acetyl-CoA <=> CoA + (6Z,9Z,12Z,15Z,18Z)-3-Oxotetracosapentaenoyl-CoA (R07953, EC 2.3.1.16, 2.3.1.176). Catalysed by acetyl-CoA acyltransferase 1: 111113990, 111115744, 111115745; sterol carrier protein 2: 111119032, 111121098, 111122230.

## NAD biosynthesis, tryptophan => quinolinate => NAD (module M00912, complete in this genome)
1) L-Tryptophan <=> L-Formylkynurenine. L-Tryptophan + Oxygen <=> L-Formylkynurenine (R00678, EC 1.13.11.11, 1.13.11.52). Catalysed by tryptophan 2,3-dioxygenase: 111122750, 111123201, 111124043, 111125187, 111125818; indoleamine 2,3-dioxygenase: 111119760, 111119789.
2) L-Formylkynurenine <=> L-Kynurenine. L-Formylkynurenine + H2O <=> Formate + L-Kynurenine (R01959, EC 3.5.1.9). Catalysed by arylformamidase: 111102934.
3) L-Kynurenine <=> 3-Hydroxy-L-kynurenine. L-Kynurenine + Oxygen + NADPH + H+ <=> 3-Hydroxy-L-kynurenine + NADP+ + H2O (R01960, EC 1.14.13.9). Catalysed by kynurenine 3-monooxygenase: 111127901, 111131016.
4) 3-Hydroxy-L-kynurenine <=> 3-Hydroxyanthranilate. 3-Hydroxy-L-kynurenine + H2O <=> 3-Hydroxyanthranilate + L-Alanine (R02668, EC 3.7.1.3). Catalysed by kynureninase: 111106943, 111124262.
